iJO1366b (sDiegoMart/coralme): Glyoxylate Metabolism
Organism: Escherichia coli str. K-12 substr. MG1655
4 reactions and 4 genes.

1. glyoxalate carboligase, EC 4.1.1.47
   2 Glyoxylate + H+ → CO2 + 2-Hydroxy-3-oxopropanoate  (cytosol)
   Genes: gcl [b0507]

2. glycerate kinase, EC 2.7.1.31
   (R)-Glycerate + ATP → ADP + H+ + 3-Phospho-D-glycerate  (cytosol)
   Genes: glxK [b0514] or glxK [b0514] or glxK [b0514] or glxK [b0514] or glxK [b0514]

3. Glycolate dehydrogenase (NAD), EC 1.1.1.26, 1.1.1.29, 1.1.1.79
   Glyoxylate + H+ + NADH → Glycolate + NAD+  (cytosol)
   Genes: ghrB [b3553] or ghrA [b1033]

4. Glycolate dehydrogenase (NADP), EC 1.1.1.79
   NADPH + Glyoxylate + H+ → Glycolate + NADP+  (cytosol)
   Genes: ghrA [b1033] or ghrB [b3553]

Genes: gcl, glxK, ghrB, ghrA